Valine, leucine and isoleucine degradation in Francisella tularensis subsp. novicida
Subsystem of 264.27 (emmamglass/PATHGENN), a genome-scale metabolic model of Francisella tularensis subsp. novicida. It holds 13 reactions and 6 genes.
The model file names no subsystems; reactions are grouped by the subsystem or pathway that their identifiers have in BiGG, VMH, KEGG or MetaCyc, so a group may be only a fragment of its pathway.
The model names genes by KEGG entries, such as ftn:FTN_1439. These are probably homologs, not this organism's own genes.

reaction | equation | compartment | EC | gene rule | PMID
Acetyl-Coa C-Acyltransferase | 2-Methylacetoacetyl-CoA + CoA <=> Propionyl-CoA + Acetyl-CoA | cytosol | 2.3.1.16, 2.3.1.9 | ftn:FTN_1439 | -
Valine Transaminase | L-Valine + 2-Oxoglutarate <=> 3-Methyl-2-oxobutanoate + L-Glutamate | cytosol | 2.6.1.42, 2.6.1.6 | ftd:AS84_652 | -
Isoleucine Transaminase | L-Isoleucine + 2-Oxoglutarate <=> 3MOP + L-Glutamate | cytosol | 2.6.1.42 | ftd:AS84_652 | -
BRANCHED-CHAINAMINOTRANSFERLEU-RXN | L-Leucine + 2-Oxoglutarate <=> 4MOP + L-Glutamate | cytosol | 2.6.1.42, 2.6.1.6, 2.6.1.67 | ftd:AS84_652 | -
3-methyl-2-oxobutanoate dehydrogenase, 4-Methyl-2-oxopentanoate transforming | TPP + H+ + 4MOP <=> 3-Methyl-1-hydroxybutyl-TPP + CO2 | cytosol | 1.2.4.4 | phm:PSMK_10410 | -
3-methyl-2-oxobutanoate dehydrogenase, 3-Methyl-2-oxopentanoate transforming | TPP + H+ + 3MOP <=> 2-Methyl-1-hydroxybutyl-TPP + CO2 | cytosol | 1.2.4.4 | phm:PSMK_10410 | -
3-methyl-2-oxobutanoate dehydrogenase | TPP + H+ + 3-Methyl-2-oxobutanoate <=> CO2 + 2-Methyl-1-hydroxypropyl-TPP | cytosol | 1.2.4.4 | phm:PSMK_10410 | -
3-methyl-2-oxobutanoate dehydrogenase, 2-Methyl-1-hydroxypropyl-ThPP transforming | 2-Methyl-1-hydroxypropyl-TPP + Lipoamide <=> TPP + S-(2-Methylpropionyl)-dihydrolipoamide | cytosol | 1.2.4.4 | phm:PSMK_10410 | -
(S)-3-Hydroxyisobutyryl-CoA hydro-lyase | Methacrylyl-CoA + H2O <=> (S)-3-Hydroxyisobutyryl-CoA | cytosol | 4.2.1.17 | dex:HWD60_13890 | -
Enoyl-Coa Hydratase, 3-Hydroxyisovaleryl-Coa Forming | H2O + Dimethylacryloyl-CoA <=> 3-Hydroxyisovaleryl-CoA | cytosol | 4.2.1.17 | dex:HWD60_13890 | -
Unsaturated Acyl-Coa Hydratase | 2-methyl-3-hydroxy-butyryl-CoA <=> Tiglyl-CoA + H2O | cytosol | 4.2.1.17 | dex:HWD60_13890 | -
3-Hydroxy-2-methylpropanoate:NAD+ oxidoreductase | (2R)-3-hydroxy-2-methylpropanoate + NAD <=> (2S)-2-methyl-3-oxopropanoate + NADH + H+ | cytosol | 1.1.1.31, 1.1.1.35 | ftd:AS84_679 | -
(S)-Methylmalonate semialdehyde:NAD+ oxidoreductase | 3-Oxo-2-methylpropanoate + H2O + NAD <=> Methylmalonate + NADH + 2 H+ | cytosol | 1.2.1.3 | ftn:FTN_0963 | -